Path2Models BMID000000140629: Glycerolipid metabolism
Organism: Nitrosomonas sp. (strain Is79A3)
6 reactions and 9 genes.
The model assigns no subsystems; reactions are grouped by the KEGG pathway of their KEGG reaction, so a group may be only a fragment of its pathway. Arrows are two-way because the pipeline did not curate directions.

reaction | equation | compartment | EC | gene rule | PMID
MNXR7806_i: acyl-CoA:1-acyl-sn-glycerol-3-phosphate 2-O-acyltransferase | a 1,2-diacylglycerol-3-phosphate + CoA <-> 1-acyl-sn-glycerol 3-phosphate + acyl-CoA | intracellular | 2.3.1.51 | Nit79A3_1148 or Nit79A3_3443 | -
MNXR6027_i: acyl-CoA:sn-glycerol-3-phosphate 1-O-acyltransferase | CoA + 1-acyl-sn-glycerol 3-phosphate <-> acyl-CoA + sn-glycerol 3-phosphate(2-) | intracellular | 2.3.1.15 | Nit79A3_0357 or Nit79A3_3139 or MetaCyc_GH7H_361_MONOMER | -
MNXR2771_i: ATP:glycerol 3-phosphotransferase | H(+) + sn-glycerol 3-phosphate(2-) + ADP <-> ATP + alditol | intracellular | 2.7.1.30 | Nit79A3_3153 | -
MNXR2452_i: sn-glycerol-3-phosphate phosphohydrolase | H2O + sn-glycerol 3-phosphate(2-) <-> alditol + phosphate | intracellular | 3.1.3.21 | Nit79A3_3153 | -
MNXR1537_i: ATP:glycerone phosphotransferase | H(+) + ADP + glycerone phosphate <-> ATP + glycerone | intracellular | 2.7.1.29 | Nit79A3_1741 | -
MNXR1417_i: ATP:1,2-diacylglycerol 3-phosphotransferase | H(+) + a 1,2-diacylglycerol-3-phosphate + ADP <-> ATP + 1,2-diacyl-sn-glycerol | intracellular | 2.7.1.107 | MetaCyc_GH7H_2142_MONOMER or MetaCyc_GH7H_3255_MONOMER | -